One subsystem of Core_model_1_0_0_alpha (Toepfer-Lab/C3-C4_spectrum), a genome-scale metabolic model of an organism or community that the file does not name: 4 reactions.

1. 2.7.7.13-RXN:Mannose-1-phosphate guanylyltransferase
   H+ + MANNOSE-1P + GTP => GDP-MANNOSE + PPi  (cytoplasm)

2. GLUC1PURIDYLTRANS-RXN:UTP--glucose-1-phosphate uridylyltransferase, EC 2.7.7.9
   UTP + H+ + GLC-1-P <=> PPi + UDP_GLUCOSE  (cytoplasm)

3. UGD-RXN:NIL, EC 1.1.1.22
   2 NAD + UDP_GLUCOSE + H2O => 3 H+ + 2 NADH + UDP-GLUCURONATE  (cytoplasm)

4. MANNPISOM-RXN:Mannose-6-phosphate isomerase, EC 5.3.1.8
   FRUCTOSE-6P <=> MANNOSE-6P  (cytoplasm)

Subsystem: colanic acid building blocks biosynthesis